One subsystem of Path2Models BMID000000141269, a genome-scale metabolic model of Polymorphum gilvum (strain LMG 25793 / CGMCC 1.9160 / SL003B-26A1): 1 reaction and 2 genes.
The model assigns no subsystems; reactions are grouped by the KEGG pathway of their KEGG reaction, so a group may be only a fragment of its pathway. Arrows are two-way because the pipeline did not curate directions.

reaction | equation | compartment | EC | gene rule | PMID
(1S,2R)-1-C-(indol-3-yl)glycerol 3-phosphate D-glyceraldehyde-3-phosphate-lyase | indole + D-glyceraldehyde 3-phosphate ⇌ (1S,2R)-1-C-(indol-3-yl)glycerol 3-phosphate(2-) | intracellular | 4.1.2.8, 4.2.1.20 | SL003B_0050 or MetaCyc_GJ0L_51_MONOMER | -

Subsystem: Benzoxazinoid biosynthesis